CoA synthesis in Prevotella denticola F0289
Subsystem of AGORA 1.03 Prevotella denticola F0289, a genome-scale metabolic model of Prevotella denticola F0289. It holds 10 reactions and 9 genes.

reaction | equation | compartment | EC | gene rule | PMID
ACPS1: acyl-carrier protein synthase | apoprotein + Coenzyme A -> acyl carrier protein + proton + adenosine 3,5-bismonophosphate(4-) | cytosol | 2.7.8.7 | g.3366.peg.1476 | -
PANTS: pantothenate synthase | beta-alanine + ATP + (R)-Pantoate -> AMP + proton + (R)-Pantothenate + Diphosphate | cytosol | 6.3.2.1 | 767031.3.peg.2432 | -
PNTK: Pantothenate Kinase | ATP + (R)-Pantothenate -> D-4-Phosphopantothenate + ADP + proton | cytosol | 2.7.1.33 | 767031.3.peg.200 | -
PPNCL3: Phosphopantothenate-Cysteine Ligase | D-4-Phosphopantothenate + ATP + L-cysteine -> N-((R)-4-Phosphopantothenoyl)-L-cysteine + AMP + proton + Diphosphate | cytosol | 6.3.2, 6.3.2.5 | 767031.3.peg.1280 | -
PPCDC: Phosphopantothenoylcysteine Decarboxylase | N-((R)-4-Phosphopantothenoyl)-L-cysteine + proton -> carbon dioxide + Pantetheine 4-phosphate | cytosol | 4.1.1.36 | 767031.3.peg.1280 | -
PTPAT: Phosphopantetheine Adenylyltransferase (Ec 2.7.7.3) | ATP + proton + Pantetheine 4-phosphate -> Dephospho-CoA + Diphosphate | cytosol | - | 767031.3.peg.647 | -
DPCOAK: Dephospho Coenzyme A Kinase | ATP + Dephospho-CoA -> ADP + Coenzyme A + proton | cytosol | 2.7.1.24 | 767031.3.peg.1696 | -
r0671: (R)-4-Phosphopantothenate:L-Cysteine Ligase Ec:6.3.2.5 | D-4-Phosphopantothenate + CTP + L-cysteine -> N-((R)-4-Phosphopantothenoyl)-L-cysteine + CMP + proton + Diphosphate | cytosol | - | g.3366.peg.893 | -
2DHPL: 2 dehydropantoate formaldehyde lyase 3 methyl 2 oxobutanoate forming | 2-Dehydropantoate <-> 3-methyl-2-oxobutanoate + formaldehyde | cytosol | - | g.3366.peg.1389 | -
MOHMT: 3-methyl-2-oxobutanoate hydroxymethyltransferase | 3-methyl-2-oxobutanoate + Water + 5,10-Methylenetetrahydrofolate -> 2-Dehydropantoate + 5,6,7,8-Tetrahydrofolate | cytosol | 2.1.2.11 | 767031.3.peg.2401 | -

Genes: g.3366.peg.1389, g.3366.peg.1476, 767031.3.peg.1696, 767031.3.peg.2401, 767031.3.peg.2432, 767031.3.peg.200, 767031.3.peg.1280, 767031.3.peg.647, g.3366.peg.893